A KEGG organism pathway
Organism: Salmonella enterica subsp. enterica serovar Paratyphi A ATCC9150 (Prokaryotes > Bacteria > Enterobacteria > Salmonella)
Genes are placed on KEGG's reference pathway by orthology. The organism may not use every step.

## Reactions
5-Carboxy-2-pentenoyl-CoA => (3S)-3-Hydroxyadipyl-CoA. 5-Carboxy-2-pentenoyl-CoA + H2O <=> (3S)-3-Hydroxyadipyl-CoA (R06942, EC 4.2.1.17). Catalysed by 3-hydroxyacyl-CoA dehydrogenase / enoyl-CoA hydratase / 3-hydroxybutyryl-CoA epimerase: yfcX (SPA0476); 3-hydroxyacyl-CoA dehydrogenase / enoyl-CoA hydratase / 3-hydroxybutyryl-CoA epimerase / enoyl-CoA isomerase: fadB (SPA3823).
(3S)-3-Hydroxyadipyl-CoA => 3-Oxoadipyl-CoA. (3S)-3-Hydroxyadipyl-CoA + NAD+ <=> 3-Oxoadipyl-CoA + NADH + H+ (R06941, EC 1.1.1.35). Catalysed by 3-hydroxyacyl-CoA dehydrogenase / enoyl-CoA hydratase / 3-hydroxybutyryl-CoA epimerase: yfcX; 3-hydroxyacyl-CoA dehydrogenase / enoyl-CoA hydratase / 3-hydroxybutyryl-CoA epimerase / enoyl-CoA isomerase: fadB.

The pathway described above: Caprolactam degradation - Salmonella enterica subsp. enterica serovar Paratyphi A ATCC9150
KEGG pathway spt00930
Class: Metabolism > Xenobiotics biodegradation and metabolism
